Model Exported from COBRA Toolbox (emilpaulitz/PCM), a genome-scale metabolic model of Arabidopsis thaliana: subsystems with one or two reactions (part 1 of 2)

MetaCyc:L-glutamate biosynthesis V
1. L-glutamate:ferredoxin oxidoreductase (transaminating) (R00021), EC 1.4.7.1
   alpha-Ketoglutarate, 2-Oxoglutarate + Glutamine + 2 H+, proton + 2 Reduced ferredoxin => 2 Glutamate + 2 Oxidized ferredoxin  (chloroplast)
   Genes: EPI10_000437 or EPI10_026645 or lcl_SMMG02000007.1_prot_KAA3465242.1_2954 or lcl_SMMG02000009.1_prot_KAA3459926.1_285

MetaCyc:ammonia assimilation cycle II
1. L-glutamate:ferredoxin oxidoreductase (transaminating) (R00021), EC 1.4.7.1
   alpha-Ketoglutarate, 2-Oxoglutarate + Glutamine + 2 H+, proton + 2 Reduced ferredoxin => 2 Glutamate + 2 Oxidized ferredoxin  (chloroplast)
   Genes: EPI10_000437 or EPI10_026645 or lcl_SMMG02000007.1_prot_KAA3465242.1_2954 or lcl_SMMG02000009.1_prot_KAA3459926.1_285
2. Gln synthetase (GlnS_h), EC 6.3.1.2
   Adenosine 5-triphosphate + Ammonia + Glutamate => Adenosine 5-diphosphate + Orthophosphate + Glutamine + H+, proton  (chloroplast)
   Genes: EPI10_007468 or EPI10_017846 or lcl_SMMG02000007.1_prot_KAA3468007.1_124 or lcl_SMMG02000010.1_prot_KAA3459112.1_421 or lcl_SMMG02000012.1_prot_KAA3454755.1_453

MetaCyc:glutamate-glutamine shuttle
1. L-glutamate:ferredoxin oxidoreductase (transaminating) (R00021), EC 1.4.7.1
   alpha-Ketoglutarate, 2-Oxoglutarate + Glutamine + 2 H+, proton + 2 Reduced ferredoxin => 2 Glutamate + 2 Oxidized ferredoxin  (chloroplast)
   Genes: EPI10_000437 or EPI10_026645 or lcl_SMMG02000007.1_prot_KAA3465242.1_2954 or lcl_SMMG02000009.1_prot_KAA3459926.1_285
2. Gln synthetase (GlnS_h), EC 6.3.1.2
   Adenosine 5-triphosphate + Ammonia + Glutamate => Adenosine 5-diphosphate + Orthophosphate + Glutamine + H+, proton  (chloroplast)
   Genes: EPI10_007468 or EPI10_017846 or lcl_SMMG02000007.1_prot_KAA3468007.1_124 or lcl_SMMG02000010.1_prot_KAA3459112.1_421 or lcl_SMMG02000012.1_prot_KAA3454755.1_453

MetaCyc:L-glutamate biosynthesis IV
1. L-glutamate:NAD+ oxidoreductase (transaminating) (R00093), EC 1.4.1.14
   NADH + alpha-Ketoglutarate, 2-Oxoglutarate + Glutamine + H+, proton => NAD+ + 2 Glutamate  (chloroplast)
   Genes: lcl_SMMG02000009.1_prot_KAA3459926.1_285

MetaCyc:ammonia assimilation cycle I
1. L-glutamate:NAD+ oxidoreductase (transaminating) (R00093), EC 1.4.1.14
   NADH + alpha-Ketoglutarate, 2-Oxoglutarate + Glutamine + H+, proton => NAD+ + 2 Glutamate  (chloroplast)
   Genes: lcl_SMMG02000009.1_prot_KAA3459926.1_285
2. Gln synthetase (GlnS_h), EC 6.3.1.2
   Adenosine 5-triphosphate + Ammonia + Glutamate => Adenosine 5-diphosphate + Orthophosphate + Glutamine + H+, proton  (chloroplast)
   Genes: EPI10_007468 or EPI10_017846 or lcl_SMMG02000007.1_prot_KAA3468007.1_124 or lcl_SMMG02000010.1_prot_KAA3459112.1_421 or lcl_SMMG02000012.1_prot_KAA3454755.1_453

MetaCyc:glutathione-peroxide redox reactions
1. glutathione:NADP+ oxidoreductase (R00115), EC 1.8.1.7
   NADPH + H+, proton + Glutathione disulfide => NADP+ + 2 Glutathione  (chloroplast)
   Genes: EPI10_025197
2. glutathione:hydrogen-peroxide oxidoreductase (R00274), EC 1.11.1.9
   Hydrogen peroxide + 2 Glutathione => 2 H2O, water + Glutathione disulfide  (chloroplast)
   Genes: GPX7
   Note: Imported from aragem model, gpr from Uniprot

MetaCyc:UTP and CTP de novo biosynthesis
1. ATP:UMP phosphotransferase (R00158), EC 2.7.4.14, 2.7.4.22
   Adenosine 5-triphosphate + Uridine 5-phosphate <=> Adenosine 5-diphosphate + Uridine diphosphate  (chloroplast)
   Genes: AT3G18680
2. ATP:UDP phosphotransferase (R00156), EC 2.7.4.6
   Adenosine 5-triphosphate + Uridine diphosphate => Adenosine 5-diphosphate + Uridine triphosphate  (chloroplast)
   Genes: EPI10_017503

MetaCyc:glycine degradation
1. L-serine ammonia-lyase (R00220), EC 4.3.1.19, 4.3.1.17
   Serine => Ammonia + Pyruvate  (chloroplast)
   Genes: lcl_SMMG02000008.1_prot_KAA3463925.1_791

MetaCyc:ethanol degradation II
1. acetaldehyde:NAD+ oxidoreductase (R00710), EC 1.2.1.3, 1.2.1.5
   H2O, water + NAD+ + Acetaldehyde => NADH + Acetate + 2 H+, proton  (chloroplast)
   Genes: ALDH3I1
   Note: Imported from aragem model, gpr from Uniprot
2. Acetate:CoA ligase (AMP-forming) (R00235), EC 6.2.1.1
   Adenosine 5-triphosphate + CoA + Acetate => Diphosphate, Pyrophosphate + Adenosine 5-monophosphate + [FA0705] CoA 2:0 [Acetyl coenzyme A]  (chloroplast)
   Genes: lcl_SMMG02000008.1_prot_KAA3464613.1_72 or lcl_SMMG02000008.1_prot_KAA3464614.1_73

MetaCyc:L-glutamine degradation I
1. L-glutamine amidohydrolase (R00256), EC 1.4.7.1, 2.6.1.85, 6.3.4.2, 6.3.5.5
   H2O, water + Glutamine => Ammonia + Glutamate  (chloroplast)
   Genes: lcl_SMMG02000007.1_prot_KAA3465242.1_2954 or lcl_SMMG02000009.1_prot_KAA3459926.1_285

MetaCyc:L-alanine biosynthesis II
1. L-alanine:2-oxoglutarate aminotransferase (R00258), EC 2.6.1.2
   alpha-Ketoglutarate, 2-Oxoglutarate + L-Alanine <=> Pyruvate + Glutamate  (chloroplast)
   Genes: lcl_SMMG02000002.1_prot_KAA3485704.1_1286 or lcl_SMMG02000003.1_prot_KAA3479162.1_526

MetaCyc:L-alanine degradation II (to D-lactate)
1. L-alanine:2-oxoglutarate aminotransferase (R00258), EC 2.6.1.2
   alpha-Ketoglutarate, 2-Oxoglutarate + L-Alanine <=> Pyruvate + Glutamate  (chloroplast)
   Genes: lcl_SMMG02000002.1_prot_KAA3485704.1_1286 or lcl_SMMG02000003.1_prot_KAA3479162.1_526
2. L-glutamate:NAD+ oxidoreductase (deaminating) (R00243), EC 1.4.1.14, 1.4.1.2, 1.4.1.3
   H2O, water + NAD+ + Glutamate <=> NADH + Ammonia + alpha-Ketoglutarate, 2-Oxoglutarate + H+, proton  (chloroplast)
   Genes: GLT1
   Note: Imported from aragem model, gpr from Uniprot

MetaCyc:L-alanine degradation III
1. L-alanine:2-oxoglutarate aminotransferase (R00258), EC 2.6.1.2
   alpha-Ketoglutarate, 2-Oxoglutarate + L-Alanine <=> Pyruvate + Glutamate  (chloroplast)
   Genes: lcl_SMMG02000002.1_prot_KAA3485704.1_1286 or lcl_SMMG02000003.1_prot_KAA3479162.1_526

MetaCyc:superoxide radicals degradation
1. superoxide:superoxide oxidoreductase (R00275), EC 1.15.1.1
   2 H+, proton + 2 Superoxide <=> O2, oxygen + Hydrogen peroxide  (chloroplast)
   Genes: EPI10_012828
2. hydrogen-peroxide:hydrogen-peroxide oxidoreductase (R00009), EC 1.11.1.21, 1.11.1.6
   2 Hydrogen peroxide => 2 H2O, water + O2, oxygen  (chloroplast)
   Note: Imported from aragem model, gpr from Uniprot

MetaCyc:malate-oxaloacetate shuttle II
1. (S)-malate:NADP+ oxidoreductase (R00343), EC 1.1.1.82
   NADP+ + Malate <=> NADPH + Oxaloacetate + H+, proton  (chloroplast)
   Genes: EPI10_008866

MetaCyc:glyoxylate cycle
1. acetyl-CoA:oxaloacetate C-acetyltransferase (thioester-hydrolysing) (R00351), EC 2.3.3.1, 2.3.3.3, 2.3.3.5, 2.3.3.16
   H2O, water + [FA0705] CoA 2:0 [Acetyl coenzyme A] + Oxaloacetate => CoA + H+, proton + Citrate  (chloroplast)
2. citrate hydro-lyase (cis-aconitate-forming) (R01325), EC 4.2.1.3
   Citrate <=> H2O, water + cis-Aconitate  (chloroplast)
   Genes: EPI10_005703 or EPI10_009359 or EPI10_029234 or lcl_SMMG02000002.1_prot_KAA3483542.1_1451 or lcl_SMMG02000009.1_prot_KAA3461105.1_1571 or lcl_SMMG02000009.1_prot_KAA3462776.1_3271

MetaCyc:L-aspartate biosynthesis
1. L-Aspartate:2-oxoglutarate aminotransferase (R00355), EC 2.6.1.1
   alpha-Ketoglutarate, 2-Oxoglutarate + Aspartate <=> Glutamate + Oxaloacetate  (chloroplast)
   Genes: EPI10_009991 or lcl_SMMG02000004.1_prot_KAA3477713.1_906

MetaCyc:L-aspartate degradation I
1. L-Aspartate:2-oxoglutarate aminotransferase (R00355), EC 2.6.1.1
   alpha-Ketoglutarate, 2-Oxoglutarate + Aspartate <=> Glutamate + Oxaloacetate  (chloroplast)
   Genes: EPI10_009991 or lcl_SMMG02000004.1_prot_KAA3477713.1_906

MetaCyc:L-homoserine biosynthesis
1. ATP:L-aspartate 4-phosphotransferase (R00480), EC 2.7.2.4
   Adenosine 5-triphosphate + Aspartate => Adenosine 5-diphosphate + Aspartyl-4-phosphate  (chloroplast)
   Genes: EPI10_013968 or lcl_SMMG02000006.1_prot_KAA3468446.1_251
2. L-Aspartate-4-semialdehyde:NADP+ oxidoreductase (phosphorylating) (R02291), EC 1.2.1.11
   NADP+ + Orthophosphate + Aspartate 4-semialdehyde <=> NADPH + H+, proton + Aspartyl-4-phosphate  (chloroplast)
   Genes: EPI10_010003

MetaCyc:CMP phosphorylation
1. ATP:CMP phosphotransferase (R00512), EC 2.7.4.14, 2.7.4.25
   Adenosine 5-triphosphate + Cytidine 5-monophosphate <=> Adenosine 5-diphosphate + CDP  (chloroplast)
   Genes: A0A699GDF5
   Note: Imported from aragem model, gpr from Uniprot
2. ATP:CDP phosphotransferase (R00570), EC 2.7.4.6
   Adenosine 5-triphosphate + CDP => Adenosine 5-diphosphate + Cytidine triphosphate  (chloroplast)
   Genes: EPI10_017503

MetaCyc:L-phenylalanine degradation III
1. L-Phenylalanine:2-oxoglutarate aminotransferase (R00694), EC 2.6.1.1, 2.6.1.9
   alpha-Ketoglutarate, 2-Oxoglutarate + Phenylalanine <=> Glutamate + Phenylpyruvate  (chloroplast)
   Genes: lcl_SMMG02000004.1_prot_KAA3477713.1_906

MetaCyc:glycerol-3-phosphate shuttle
1. sn-Glycerol-3-phosphate:NAD+ 2-oxidoreductase (R00842), EC 1.1.1.8
   NADH + H+, proton + Dihydroxyacetone phosphate => NAD+ + sn-Glycerol 3-phosphate  (chloroplast)

MetaCyc:glutathione biosynthesis
1. L-glutamate:L-cysteine gamma-ligase (ADP-forming) (R00894), EC 6.3.2.2
   Adenosine 5-triphosphate + Glutamate + Cysteine => Adenosine 5-diphosphate + Orthophosphate + gamma-L-Glutamyl-L-cysteine  (chloroplast)
   Genes: lcl_SMMG02000012.1_prot_KAA3454814.1_523
2. gamma-L-glutamyl-L-cysteine:glycine ligase (ADP-forming) (R00497), EC 6.3.2.3
   Adenosine 5-triphosphate + Glycine + gamma-L-Glutamyl-L-cysteine => Adenosine 5-diphosphate + Orthophosphate + Glutathione + 2 H+, proton  (chloroplast)
   Genes: GSH2
   Note: Imported from aragem model, gpr from Uniprot

MetaCyc:L-cysteine biosynthesis I
1. O3-acetyl-L-serine:hydrogen-sulfide 2-amino-2-carboxyethyltransferase; (R00897), EC 2.5.1.47
   Hydrosulfide + O-Acetyl-L-serine => Acetate + Cysteine  (chloroplast)
   Genes: EPI10_017746

MetaCyc:beta-alanine biosynthesis II
1. Propanoate:CoA ligase (AMP-forming) (R00925), EC 6.2.1.1
   Adenosine 5-triphosphate + CoA + 4 H+, proton + Propanoate => Diphosphate, Pyrophosphate + Adenosine 5-monophosphate + Propanoyl-CoA  (chloroplast)
   Genes: lcl_SMMG02000008.1_prot_KAA3464613.1_72 or lcl_SMMG02000008.1_prot_KAA3464614.1_73

MetaCyc:L-leucine degradation I
1. L-Leucine:2-oxoglutarate aminotransferase (R01090), EC 2.6.1.42
   alpha-Ketoglutarate, 2-Oxoglutarate + L-Leucine <=> Glutamate + 4-Methyl-2-oxopentanoate  (chloroplast)
   Genes: lcl_SMMG02000005.1_prot_KAA3474079.1_2128

MetaCyc:mevalonate pathway I (eukaryotes and bacteria)
1. isopentenyl-diphosphate Delta3-Delta2-isomerase (R01123), EC 5.3.3.2
   [PR0101] Isopentenyl_diphosphate <=> Dimethylallyl_diphosphate  (chloroplast)
   Genes: EPI10_014385

MetaCyc:adenosine deoxyribonucleotides de novo biosynthesis I
1. ATP:dADP phosphotransferase (R01137), EC 2.7.4.6
   Adenosine 5-triphosphate + dADP => Adenosine 5-diphosphate + dATP  (chloroplast)
   Genes: EPI10_017503

MetaCyc:purine deoxyribonucleosides salvage
1. ATP:dADP phosphotransferase (R01137), EC 2.7.4.6
   Adenosine 5-triphosphate + dADP => Adenosine 5-diphosphate + dATP  (chloroplast)
   Genes: EPI10_017503
2. ATP:dGDP phosphotransferase (R01857), EC 2.7.4.6
   Adenosine 5-triphosphate + H+, proton + dGDP => Adenosine 5-diphosphate + dGTP  (chloroplast)
   Genes: NDPK3 or NDPK2 or AT4G23900

MetaCyc:photosynthesis light reactions I (plastocyanin)
1. Ferredoxin:NADP+ oxidoreductase (R01195), EC 1.18.1.2
   NADP+ + H+, proton + 2 Reduced ferredoxin <=> NADPH + 2 Oxidized ferredoxin  (chloroplast)
   Genes: lcl_SMMG02000005.1_prot_KAA3474469.1_1729 and lcl_SMMG02000005.1_prot_KAA3474469.1_1729

MetaCyc:L-valine degradation I
1. L-Valine:2-oxoglutarate aminotransferase (R01214), EC 2.6.1.42
   alpha-Ketoglutarate, 2-Oxoglutarate + L-Valine <=> Glutamate + 3-Methyl-2-oxobutanoate  (chloroplast)
   Genes: lcl_SMMG02000005.1_prot_KAA3474079.1_2128

MetaCyc:L-phenylalanine biosynthesis III (cytosolic, plants)
1. prephenate hydro-lyase (decarboxylating; phenylpyruvate-forming) (R01373), EC 4.2.1.91, 4.2.1.51
   H+, proton + Prephenate <=> H2O, water + CO2, carbon dioxide + Phenylpyruvate  (chloroplast)
   Genes: lcl_SMMG02000010.1_prot_KAA3458970.1_566

MetaCyc:L-citrulline degradation
1. ATP:carbamate phosphotransferase (R01395), EC 6.3.5.5
   Adenosine 5-triphosphate + Carbamate <=> Adenosine 5-diphosphate + H+, proton + Carbamoyl phosphate  (chloroplast)
   Genes: EPI10_023842 or lcl_SMMG02000005.1_prot_KAA3473470.1_2760 or lcl_SMMG02000007.1_prot_KAA3467696.1_442
2. Carbamoyl-phosphate:L-ornithine carbamoyltransferase (R01398), EC 2.1.3.3
   L-Ornithine + Carbamoyl phosphate <=> Orthophosphate + L-Citrulline  (chloroplast)

MetaCyc:L-threonine biosynthesis
1. H-Ser kinase (HSerK_h), EC 2.7.1.39
   Adenosine 5-triphosphate + Homoserine => Adenosine 5-diphosphate + H+, proton + O-Phosphohomoserine  (chloroplast)
   Genes: EPI10_004814
2. O-phospho-L-homoserine phosphate-lyase (adding water;L-threonine-forming) (R01466), EC 4.2.3.1
   H2O, water + O-Phosphohomoserine => Orthophosphate + L-Threonine  (chloroplast)
   Genes: EPI10_011069 or EPI10_019763

MetaCyc:L-serine biosynthesis I
1. 3-Phospho-D-glycerate:NAD+ 2-oxidoreductase (R01513), EC 1.1.1.95
   NAD+ + 3-Phosphoglycerate <=> NADH + H+, proton + 3-Phosphohydroxypyruvate  (chloroplast)
   Genes: EPI10_007865 or EPI10_010467 or EPI10_029388 or lcl_SMMG02000008.1_prot_KAA3463525.1_1207 or lcl_SMMG02000009.1_prot_KAA3462952.1_3456
2. 3-Phosphoserine:2-oxoglutarate aminotransferase (R04173), EC 2.6.1.52
   alpha-Ketoglutarate, 2-Oxoglutarate + O-Phosphoserine <=> Glutamate + 3-Phosphohydroxypyruvate  (chloroplast)

Fatty acid metabolism
1. malonyl-CoA:[acyl-carrier-protein] S-malonyltransferase (R01626), EC 2.3.1.39, 2.3.1.85, 2.3.1.86, 2.3.1.-
   [FA0705] CoA 3:1;O2 [Malonyl-Coenzyme A] + holo-[acyl-carrier-protein] <=> CoA + Malonyl-acyl-carrier-protein  (chloroplast)
   Genes: lcl_SMMG02000011.1_prot_KAA3456582.1_1118

MetaCyc:3-dehydroquinate biosynthesis I
1. Phosphoenolpyruvate:D-erythrose-4-phosphate C-(1-carboxyvinyl)transferase (phosphate hydrolysing, 2-carboxy-2-oxoethyl-forming) (R01826), EC 2.5.1.54
   H2O, water + Phosphoenolpyruvate + Erythrose 4-phosphate <=> Orthophosphate + 3-Deoxy-D-arabino-heptulosonate-7-phosphate  (chloroplast)
   Genes: EPI10_009871 or EPI10_017873 or lcl_SMMG02000012.1_prot_KAA3454783.1_481 or lcl_SMMG02000013.1_prot_KAA3453883.1_1091
2. 2-Dehydro-3-deoxy-D-arabino-heptonate 7-phosphate phosphate-lyase (cyclyzing) (R03083), EC 4.2.3.4
   3-Deoxy-D-arabino-heptulosonate-7-phosphate => Orthophosphate + 3-Dehydroquinate  (chloroplast)
   Genes: EPI10_024775 or EPI10_029687 or lcl_SMMG02000004.1_prot_KAA3477500.1_1122 or lcl_SMMG02000009.1_prot_KAA3463274.1_1573

MetaCyc:L-isoleucine degradation I
1. L-Isoleucine:2-oxoglutarate aminotransferase (R02199), EC 2.6.1.42
   alpha-Ketoglutarate, 2-Oxoglutarate + H+, proton + L-Isoleucine <=> Glutamate + (S)-3-Methyl-2-oxopentanoic acid  (chloroplast)
   Genes: lcl_SMMG02000005.1_prot_KAA3474079.1_2128

MetaCyc:UDP-N-acetyl-D-glucosamine biosynthesis II
1. alpha-D-Glucose 6-phosphate ketol-isomerase (R02740), EC 5.3.1.9
   alpha-D-Glucose 6-phosphate <=> D-Fructose 6-phosphate  (chloroplast)
   Genes: EPI10_009888

MetaCyc:sucrose degradation III (sucrose invertase)
1. alpha-D-Glucose 6-phosphate ketol-isomerase (R02740), EC 5.3.1.9
   alpha-D-Glucose 6-phosphate <=> D-Fructose 6-phosphate  (chloroplast)
   Genes: EPI10_009888

MetaCyc:gallate biosynthesis
1. 3-dehydroquinate hydro-lyase (R03084), EC 4.2.1.10
   3-Dehydroquinate <=> H2O, water + 3-Dehydroshikimate  (chloroplast)

MetaCyc:L-proline biosynthesis I (from L-glutamate)
1. (spontaneous) (R03314)
   L-glutamic <=> H2O, water + H+, proton + (S)-1-pyrroline-5-carboxylate  (chloroplast)

MetaCyc:L-proline biosynthesis III (from L-ornithine)
1. (spontaneous) (R03314)
   L-glutamic <=> H2O, water + H+, proton + (S)-1-pyrroline-5-carboxylate  (chloroplast)
2. L-ornithine:2-oxo-acid aminotransferase (R00667), EC 2.6.1.13
   alpha-Ketoglutarate, 2-Oxoglutarate + L-Ornithine + H+, proton <=> Glutamate + L-glutamic  (chloroplast)
   Genes: GRMZM2G119583_T02.CDS or GRMZM2G119583_T01.CDS or GRMZM2G005973_T01.CDS
   Note: Evidence and GPR from Uniprot or BRENDA

MetaCyc:L-proline degradation I
1. (spontaneous) (R03314)
   L-glutamic <=> H2O, water + H+, proton + (S)-1-pyrroline-5-carboxylate  (chloroplast)

MetaCyc:seleno-amino acid biosynthesis (plants)
1. O3-Acetyl-L-serine acetate-lyase (adding hydrogen sulfide) (R03601), EC 2.5.1.47
   O-Acetyl-L-serine + Hydrogen selenide => Acetate + H+, proton + L-Selenocysteine  (chloroplast)
   Genes: EPI10_017746
2. selenocystathionine L-homocysteine-lyase (deaminating) (R04941), EC 4.4.1.13
   H2O, water + L-Selenocystathionine => Ammonia + Pyruvate + Selenohomocysteine  (chloroplast)
   Genes: CBL

MetaCyc:beta-carotene biosynthesis
1. carotenoid beta-end group lyase (decyclizing) (R05341), EC 5.5.1.19
   Lycopene => gamma-carotene  (chloroplast)
   Genes: lcl_SMMG02000013.1_prot_KAA3454185.1_1442
2. carotenoid beta-end group lyase (decyclizing) (R03824), EC 5.5.1.19
   gamma-carotene => beta-Carotene  (chloroplast)
   Genes: lcl_SMMG02000013.1_prot_KAA3454185.1_1442

MetaCyc:violaxanthin, antheraxanthin and zeaxanthin interconversion
1. zeaxanthin,NADH:oxygen oxidoreductase (R06946), EC 1.14.15.21
   O2, oxygen + 2 H+, proton + 2 Reduced ferredoxin + Zeaxanthin => H2O, water + 2 Oxidized ferredoxin + Antheraxanthin  (chloroplast)
2. zeaxanthin,NADH:oxygen oxidoreductase (R06947), EC 1.14.15.21
   O2, oxygen + 2 H+, proton + 2 Reduced ferredoxin + Antheraxanthin => H2O, water + 2 Oxidized ferredoxin + Violaxanthin  (chloroplast)

MetaCyc:neoxanthin biosynthesis
1. violaxanthin-neoxanthin isomerase (epoxide-opening) (R06948), EC 5.3.99.9
   Violaxanthin <=> neoxanthin  (chloroplast)
2. rxn04758 (R06949), EC 1.14.15.24
   neoxanthin <=> 9'-cis-Neoxanthin  (chloroplast)

MetaCyc:abscisic acid biosynthesis
1. 9'-cis-Neoxanthin:9-cis-epoxycarotenoid dioxygenase (R06952), EC 1.13.11.51
   O2, oxygen + 9'-cis-Neoxanthin <=> Xanthoxin + C25-Allenic-apo-aldehyde  (chloroplast)
   Genes: EPI10_014301

MetaCyc:GDP-alpha-D-glucose biosynthesis
1. Phosphoglucomutase (PGM_h), EC 5.4.2.2
   beta-D-glucose 6-phosphate <=> Glucose 1-phosphate  (chloroplast)
   Genes: EPI10_026529 or lcl_SMMG02000007.1_prot_KAA3466022.1_2156 or lcl_SMMG02000008.1_prot_KAA3463447.1_1430 or lcl_SMMG02000009.1_prot_KAA3459805.1_164
2. alpha-D-glucose 1,6-phosphomutase (R08639), EC 5.4.2.2
   2 H+, proton + Glucose 1-phosphate <=> D-Glucose 6-phosphate  (chloroplast)
   Genes: EPI10_026529 or lcl_SMMG02000009.1_prot_KAA3459805.1_164

MetaCyc:UDP-alpha-D-glucose biosynthesis
1. Phosphoglucomutase (PGM_h), EC 5.4.2.2
   beta-D-glucose 6-phosphate <=> Glucose 1-phosphate  (chloroplast)
   Genes: EPI10_026529 or lcl_SMMG02000007.1_prot_KAA3466022.1_2156 or lcl_SMMG02000008.1_prot_KAA3463447.1_1430 or lcl_SMMG02000009.1_prot_KAA3459805.1_164
2. alpha-D-glucose 1,6-phosphomutase (R08639), EC 5.4.2.2
   2 H+, proton + Glucose 1-phosphate <=> D-Glucose 6-phosphate  (chloroplast)
   Genes: EPI10_026529 or lcl_SMMG02000009.1_prot_KAA3459805.1_164

MetaCyc:dTDP-beta-L-rhamnose biosynthesis
1. Phosphoglucomutase (PGM_h), EC 5.4.2.2
   beta-D-glucose 6-phosphate <=> Glucose 1-phosphate  (chloroplast)
   Genes: EPI10_026529 or lcl_SMMG02000007.1_prot_KAA3466022.1_2156 or lcl_SMMG02000008.1_prot_KAA3463447.1_1430 or lcl_SMMG02000009.1_prot_KAA3459805.1_164
2. alpha-D-glucose 1,6-phosphomutase (R08639), EC 5.4.2.2
   2 H+, proton + Glucose 1-phosphate <=> D-Glucose 6-phosphate  (chloroplast)
   Genes: EPI10_026529 or lcl_SMMG02000009.1_prot_KAA3459805.1_164

MetaCyc:ascorbate glutathione cycle
1. L-ascorbate peroxidase (R09540), EC 1.11.1.11
   Hydrogen peroxide + 2 Ascorbate => 2 H2O, water + 2 Monodehydroascorbate  (chloroplast)
   Genes: EPI10_009790 or lcl_SMMG02000013.1_prot_KAA3453793.1_1001

MetaCyc:CO2 fixation into oxaloacetate (anaplerotic)
1. carbonate hydro-lyase (carbon-dioxide-forming) (R10092), EC 4.2.1.1
   H+, proton + Bicarbonate <=> H2O, water + CO2, carbon dioxide  (chloroplast)
   Genes: EPI10_008594 or EPI10_018919

MetaCyc:cyanate degradation
1. carbonate hydro-lyase (carbon-dioxide-forming) (R10092), EC 4.2.1.1
   H+, proton + Bicarbonate <=> H2O, water + CO2, carbon dioxide  (chloroplast)
   Genes: EPI10_008594 or EPI10_018919

MetaCyc:sulfate activation for sulfonation
1. ATP sulfurylase (ATPSL_h), EC 2.7.7.4
   Adenosine 5-triphosphate + Sulfate + H+, proton => Diphosphate, Pyrophosphate + Adenosine 5-phosphosulfate  (chloroplast)
   Genes: EPI10_017665 or lcl_SMMG02000012.1_prot_KAA3454558.1_256
2. ATP:adenylylsulfate 3'-phosphotransferase (R00509), EC 2.7.1.25
   Adenosine 5-triphosphate + 3 H+, proton + Adenosine 5-phosphosulfate => Adenosine 5-diphosphate + 3'-Phosphoadenylyl sulfate  (chloroplast)
   Genes: APK or APK4 or AKN2
   Note: Imported from aragem model, gpr from Uniprot

MetaCyc:UMP biosynthesis I
1. CBP synthase (CBPS_h), EC 6.3.5.5
   H2O, water + 2 Adenosine 5-triphosphate + Glutamine + Bicarbonate => 2 Adenosine 5-diphosphate + Orthophosphate + Glutamate + 2 H+, proton + Carbamoyl phosphate  (chloroplast)
   Genes: lcl_SMMG02000007.1_prot_KAA3467696.1_442 and lcl_SMMG02000005.1_prot_KAA3473470.1_2760

UMP synthesis
1. CBP synthase (CBPS_h), EC 6.3.5.5
   H2O, water + 2 Adenosine 5-triphosphate + Glutamine + Bicarbonate => 2 Adenosine 5-diphosphate + Orthophosphate + Glutamate + 2 H+, proton + Carbamoyl phosphate  (chloroplast)
   Genes: lcl_SMMG02000007.1_prot_KAA3467696.1_442 and lcl_SMMG02000005.1_prot_KAA3473470.1_2760

MetaCyc:L-glutamine biosynthesis I
1. Gln synthetase (GlnS_h), EC 6.3.1.2
   Adenosine 5-triphosphate + Ammonia + Glutamate => Adenosine 5-diphosphate + Orthophosphate + Glutamine + H+, proton  (chloroplast)
   Genes: EPI10_007468 or EPI10_017846 or lcl_SMMG02000007.1_prot_KAA3468007.1_124 or lcl_SMMG02000010.1_prot_KAA3459112.1_421 or lcl_SMMG02000012.1_prot_KAA3454755.1_453

glutamine synthesis
1. Gln synthetase (GlnS_h), EC 6.3.1.2
   Adenosine 5-triphosphate + Ammonia + Glutamate => Adenosine 5-diphosphate + Orthophosphate + Glutamine + H+, proton  (chloroplast)
   Genes: EPI10_007468 or EPI10_017846 or lcl_SMMG02000007.1_prot_KAA3468007.1_124 or lcl_SMMG02000010.1_prot_KAA3459112.1_421 or lcl_SMMG02000012.1_prot_KAA3454755.1_453

THF recycling
1. For dehydrogenase (ForDH_h), EC 1.2.1.2
   NADH + CO2, carbon dioxide <=> NAD+ + Formate  (chloroplast)
   Genes: lcl_SMMG02000010.1_prot_KAA3459381.1_106
2. For-THF ligase (ForTHFL_h), EC 6.3.4.3
   Adenosine 5-triphosphate + Formate + 5,6,7,8-Tetrahydrofolate => Adenosine 5-diphosphate + Orthophosphate + 10-Formyltetrahydrofolate  (chloroplast)
   Genes: lcl_SMMG02000008.1_prot_KAA3464577.1_108

pyrophosphate recycling
1. inorganic PPiase (PPiase_h), EC 3.6.1.1
   H2O, water + Diphosphate, Pyrophosphate => 2 Orthophosphate + H+, proton  (chloroplast)

NAD synthesis
1. Quinolinate synthase (QS_h), EC 2.5.1.72
   Dihydroxyacetone phosphate + iminoaspartate => 2 H2O, water + Orthophosphate + H+, proton + quinolinate  (chloroplast)
   Genes: EPI10_012882
2. quinolinic acid phosphoribosyltransferase (QAPRTase_h), EC 2.4.2.19
   2 H+, proton + 5-Phosphoribosyl 1-pyrophosphate + quinolinate => CO2, carbon dioxide + Diphosphate, Pyrophosphate + Nicotinic acid ribonucleotide  (chloroplast)
   Genes: lcl_SMMG02000007.1_prot_KAA3465900.1_2278

PRPP synthesis
1. R5P diphosphokinase (R5PDPK_h), EC 2.7.6.1
   Adenosine 5-triphosphate + D-Ribose 5-phosphate => Adenosine 5-monophosphate + H+, proton + 5-Phosphoribosyl 1-pyrophosphate  (chloroplast)
   Genes: EPI10_015011 or EPI10_029701 or lcl_SMMG02000006.1_prot_KAA3469200.1_1077

pyruvate decarboxylation
1. Pyr dehydrogenase (PyrDH2_h), EC 1.2.4.1
   (R)-N6-lipoyl-L-lysyl-[protein] + 2-(alpha-Hydroxyethyl)thiamine diphosphate => ThPP, Thiamine pyrophosphate + (R)-N6-(S8-acetyldihydrolipoyl)-L-lysine residue  (chloroplast)
   Genes: EPI10_005120 or EPI10_011936 or EPI10_012283 or EPI10_025392 or EPI10_027218 or lcl_SMMG02000004.1_prot_KAA3478106.1_513 or lcl_SMMG02000004.1_prot_KAA3478486.1_94
2. DHL acetyltransferase (DHLAcT_h), EC 2.3.1.12
   CoA + (R)-N6-(S8-acetyldihydrolipoyl)-L-lysine residue <=> [FA0705] CoA 2:0 [Acetyl coenzyme A] + (R)-N6-dihydrolipoyl-L-lysyl-(protein)  (chloroplast)
   Genes: EPI10_009698

MetaCyc:UDP-alpha-D-galactose biosynthesis
1. UDPG epimerase (UGE_h), EC 5.1.3.2
   UDP-Glucose <=> UDP-alpha-D-galactose  (chloroplast)

UDP-galactose synthesis
1. UDPG epimerase (UGE_h), EC 5.1.3.2
   UDP-Glucose <=> UDP-alpha-D-galactose  (chloroplast)

lysophosphatidic acid synthesis, chloroplast
1. glycerol 3-phosphate acyltransferase (GPAT_h1), EC 2.3.1.15
   sn-Glycerol 3-phosphate [chloroplast] + [FA0706] 16:0-acp [Hexadecanoyl-[acyl-carrier-protein]] [chloroplast] => holo-[acyl-carrier-protein] [chloroplast] + [GP1005] LPA(16:0/0:0) [chloroplastMembrane]
   Genes: EPI10_003161 or EPI10_015064 or EPI10_025955
   Evidence: PMID 16774646
2. glycerol 3-phosphate acyltransferase (GPAT_h2), EC 2.3.1.15
   sn-Glycerol 3-phosphate [chloroplast] + [FA0706] 18:1(9Z)-acp [Oleoyl-(acyl-carrier-protein)] [chloroplast] => holo-[acyl-carrier-protein] [chloroplast] + [GP1005] LPA(18:1(9Z)/0:0), prokaryotic [chloroplastMembrane]
   Genes: EPI10_003161 or EPI10_015064 or EPI10_025955
   Evidence: PMID 16774646

phosphatidic acid synthesis, chloroplast
1. 1-acyl-sn-glycerol-3-phosphate acyltransferase (LPAT_h1), EC 2.3.1.n4
   [FA0706] 16:0-acp [Hexadecanoyl-[acyl-carrier-protein]] [chloroplast] + [GP1005] LPA(16:0/0:0) [chloroplastMembrane] => holo-[acyl-carrier-protein] [chloroplast] + [GP1001] PA(16:0/16:0) [chloroplastMembrane]
   Evidence: PMID 15169931
2. 1-acyl-sn-glycerol-3-phosphate acyltransferase (LPAT_h2), EC 2.3.1.n4
   [FA0706] 16:0-acp [Hexadecanoyl-[acyl-carrier-protein]] [chloroplast] + [GP1005] LPA(18:1(9Z)/0:0), prokaryotic [chloroplastMembrane] => holo-[acyl-carrier-protein] [chloroplast] + [GP1001] PA(18:1(9Z)/16:0), prokaryotic [chloroplastMembrane]
   Evidence: PMID 15169931

galactolipid synthesis, eukaryotic pathway
1. monogalactosyldiacylglycerol synthase (MGDGS_h4), EC 2.4.1.46
   UDP-alpha-D-galactose [chloroplast] + [GL0201] DG(18:2(9Z,12Z)/18:2(9Z,12Z)) [chloroplastMembrane] => Uridine diphosphate [chloroplast] + H+, proton [chloroplast] + [GL0501] MGDG(18:2(9Z,12Z)/18:2(9Z,12Z)) [chloroplastMembrane]
   Evidence: PMID 11553816
2. sn-2 acyl-lipid omega-3 desaturase, chloroplastic (FAD7_8_h12), EC 1.14.19.35
   O2, oxygen [chloroplast] + 2 H+, proton [chloroplast] + 2 Reduced ferredoxin [chloroplast] + [GL0501] MGDG(18:2(9Z,12Z)/18:2(9Z,12Z)) [chloroplastMembrane] => 2 H2O, water [chloroplast] + 2 Oxidized ferredoxin [chloroplast] + [GL0501] MGDG(18:2(9Z,12Z)_18:3(9Z,12Z,15Z)) [chloroplastMembrane]
   Evidence: PMID 15545277

CDP-diacylglycerol synthesis, chloroplast
1. CDP-diacylglycerol synthase (CDS_h), EC 2.7.7.41
   Cytidine triphosphate [chloroplast] + H+, proton [chloroplast] + [GP1001] PA(18:1(9Z)/16:0), prokaryotic [chloroplastMembrane] => Diphosphate, Pyrophosphate [chloroplast] + [GP1301] CDP-DG(18:1(9Z)/16:0), prokaryotic [chloroplastMembrane]
   Genes: EPI10_013308

phosphatidylglycerol synthesis, chloroplast
1. phosphatidylglycerol-phosphate phosphatase (PGPP_h), EC 3.1.3.27
   H2O, water [chloroplast] + [GP0501] PGP(18:1(9Z)/16:0), prokaryotic [chloroplastMembrane] => Orthophosphate [chloroplast] + [GP0401] PG(18:1(9Z)/16:0), prokaryotic [chloroplastMembrane]

phosphatidylglycerophosphate synthesis, chloroplast
1. phosphatidylglycerol-phosphate synthase (PGPS_h), EC 2.7.8.5
   sn-Glycerol 3-phosphate [chloroplast] + [GP1301] CDP-DG(18:1(9Z)/16:0), prokaryotic [chloroplastMembrane] => Cytidine 5-monophosphate [chloroplast] + H+, proton [chloroplast] + [GP0501] PGP(18:1(9Z)/16:0), prokaryotic [chloroplastMembrane]
   Genes: lcl_SMMG02000008.1_prot_KAA3464110.1_604

MetaCyc:sulfoquinovosyl diacylglycerol biosynthesis
1. UDP-sulfoquinovose synthase (SQD1), EC 3.13.1.1
   UDP-Glucose + H+, proton + Sulfite => H2O, water + UDP-6-sulfoquinovose  (chloroplast)

sulfolipid synthesis, prokaryotic pathway
1. sulfoquinovosyl transferase (SQD2), EC 2.4.1.-
   UDP-6-sulfoquinovose [chloroplast] + [GL0201] DG(18:1(9Z)/16:0), prokaryotic [chloroplastMembrane] => Uridine diphosphate [chloroplast] + H+, proton [chloroplast] + [GL0501] SQDG(18:1(9Z)/16:0), prokaryotic [chloroplastMembrane]
   Genes: lcl_SMMG02000007.1_prot_KAA3464844.1_3352

sulfolipid synthesis, eukaryotic pathway
1. sulfoquinovosyl transferase (SQD3), EC 2.4.1.-
   UDP-6-sulfoquinovose [chloroplast] + [GL0201] DG(16:0/18:2(9Z,12Z)), eukaryotic [chloroplastMembrane] => Uridine diphosphate [chloroplast] + H+, proton [chloroplast] + [GL0501] SQDG(16:0/18:2(9Z,12Z)), eukaryotic [chloroplastMembrane]
   Genes: lcl_SMMG02000007.1_prot_KAA3464844.1_3352

lipid remodeling, heat shock stress
1. heat Inducible Lipase (HIL_h3), EC 3.1.1.-
   H2O, water [chloroplast] + [GL0501] MGDG(18:2(9Z,12Z)_18:3(9Z,12Z,15Z)) [chloroplastMembrane] => H+, proton [chloroplast] + [FA0101] FA 18:3(9Z,12Z,15Z) [chloroplastMembrane] + [GL0401] MGMG(0:0/18:2(9Z,12Z)) [chloroplast]

MetaCyc:jasmonic acid biosynthesis
1. Allene oxide cyclase (AOX_h), EC 5.3.99.6
   [FA0200] FA 18:4;O [(9Z)-(13S)-12,13-Epoxyoctadeca-9,11,15-trienoate] => [FA0201] FA 18:4;O [(15Z)-12-Oxophyto-10,15-dienoate]  (chloroplastMembrane)
   Genes: EPI10_027377

oxylipin metabolism
1. Allene oxide cyclase (AOX_h), EC 5.3.99.6
   [FA0200] FA 18:4;O [(9Z)-(13S)-12,13-Epoxyoctadeca-9,11,15-trienoate] => [FA0201] FA 18:4;O [(15Z)-12-Oxophyto-10,15-dienoate]  (chloroplastMembrane)
   Genes: EPI10_027377

MetaCyc:geranyl diphosphate biosynthesis
1. dimethylallyltranstransferase_d0 (DMAT_h), EC 2.5.1.1
   [PR0101] Isopentenyl_diphosphate + Dimethylallyl_diphosphate => Diphosphate, Pyrophosphate + Geranyl_diphosphate  (chloroplast)

MetaCyc:trans, trans-farnesyl diphosphate biosynthesis
1. dimethylallyltranstransferase_d0 (DMAT_h), EC 2.5.1.1
   [PR0101] Isopentenyl_diphosphate + Dimethylallyl_diphosphate => Diphosphate, Pyrophosphate + Geranyl_diphosphate  (chloroplast)
2. (2E,6E)-farnesyl diphosphate synthase (FPPS_h), EC 2.5.1.10
   [PR0101] Isopentenyl_diphosphate + Geranyl_diphosphate => Diphosphate, Pyrophosphate + [PR010301] trans_trans-Farnesyl_diphosphate  (chloroplast)

MetaCyc:polyisoprenoid biosynthesis
1. (2E,6E)-farnesyl diphosphate synthase (FPPS_h), EC 2.5.1.10
   [PR0101] Isopentenyl_diphosphate + Geranyl_diphosphate => Diphosphate, Pyrophosphate + [PR010301] trans_trans-Farnesyl_diphosphate  (chloroplast)

MetaCyc:geranylgeranyl diphosphate biosynthesis
1. geranylgeranyl pyrophosphate synthetase d0 (GPPS_h), EC 2.5.1.29
   [PR0101] Isopentenyl_diphosphate + [PR010301] trans_trans-Farnesyl_diphosphate <=> Diphosphate, Pyrophosphate + Geranylgeranyl_diphosphate  (chloroplast)

MetaCyc:plaunotol biosynthesis
1. geranylgeranyl pyrophosphate synthetase d0 (GPPS_h), EC 2.5.1.29
   [PR0101] Isopentenyl_diphosphate + [PR010301] trans_trans-Farnesyl_diphosphate <=> Diphosphate, Pyrophosphate + Geranylgeranyl_diphosphate  (chloroplast)

Redox cofactors
1. Alternative NAD(P)H-ubiquinone oxidoreductase C1 (AOX4_h), EC 1.10.3.11
   O2, oxygen + 2 Plastoquinol-9 => 2 H2O, water + 2 Plastoquinone-9  (chloroplast)
   Genes: EPI10_026400

MetaCyc:alpha-carotene biosynthesis
1. carotenoid psi-end group lyase (decyclizing); 5.5.1.18 (R06963)
   Lycopene => delta-Carotene  (chloroplast)
   Genes: EPI10_012545
2. carotenoid beta-end group lyase (decyclizing); 5.5.1.19 (R06962)
   delta-Carotene => alpha-Carotene  (chloroplast)
   Genes: lcl_SMMG02000013.1_prot_KAA3454185.1_1442

MetaCyc:lutein biosynthesis
1. carotenoid beta-end group lyase (decyclizing); 5.5.1.19 (R06962)
   delta-Carotene => alpha-Carotene  (chloroplast)
   Genes: lcl_SMMG02000013.1_prot_KAA3454185.1_1442

MetaCyc:L-asparagine biosynthesis I
1. L-aspartate:L-glutamine amido-ligase (AMP-forming) (R00578), EC 6.3.5.4
   H2O, water + Adenosine 5-triphosphate + Aspartate + Glutamine => Diphosphate, Pyrophosphate + Adenosine 5-monophosphate + Glutamate + H+, proton + L-Asparagine  (chloroplast)

MetaCyc:4-aminobenzoate biosynthesis I
1. chorismate:L-glutamine aminotransferase; 2.6.1.85 (R01716)
   Glutamine + H+, proton + Chorismate => Glutamate + 4-Amino-4-deoxychorismate  (chloroplast)
2. 4-amino-4-deoxychorismate pyruvate-lyase; 4.1.3.38 (R05553)
   4-Amino-4-deoxychorismate => Pyruvate + H+, proton + 4-Aminobenzoate; p-ABA  (chloroplast)
   Genes: (AT1G24807 and ASA2 and AT3G55870 and AT5G57890) or (lcl_SMMG02000009.1_prot_KAA3462741.1_3236 and ASA2 and AT3G55870 and AT5G57890) or (ASB1 and ASA2 and AT3G55870 and AT5G57890) or (AT1G24807 and ASA2 and ASA1 and AT5G57890) or (lcl_SMMG02000009.1_prot_KAA3462741.1_3236 and ASA2 and ASA1 and AT5G57890) or (ASB1 and ASA2 and ASA1 and AT5G57890)